One subsystem of Path2Models BMID000000142185, a genome-scale metabolic model of Candidatus Endolissoclinum patella L2: 3 reactions and 9 genes.
The model assigns no subsystems; reactions are grouped by the KEGG pathway of their KEGG reaction, so a group may be only a fragment of its pathway. Arrows are two-way because the pipeline did not curate directions.

- succinate(2-) + Ubiquinone <=> Ubiquinol + fumarate(2-) in the intracellular. Succinate:ubiquinone oxidoreductase (EC 1.3.5.1), encoded by A1OE_736 or A1OE_737 or A1OE_738 or A1OE_739.
- CoA + pyruvate <=> acetyl-CoA(4-) + formate in the intracellular. Acetyl-CoA:formate C-acetyltransferase (EC 1.97.1.4, 2.3.1.54), encoded by A1OE_1469 or A1OE_719 or A1OE_720 or A1OE_721 or A1OE_722.
- H(+) + CO(2) + reduced ferredoxin + acetyl-CoA(4-) <=> CoA + oxidized ferredoxin + pyruvate in the intracellular. pyruvate:ferredoxin 2-oxidoreductase (CoA-acetylating) (EC 1.2.7.-, 1.2.7.1), encoded by A1OE_1469 or A1OE_719 or A1OE_720 or A1OE_721 or A1OE_722.

Genes: A1OE_1469, A1OE_719, A1OE_720, A1OE_721, A1OE_722, A1OE_736, A1OE_737, A1OE_738, A1OE_739

Subsystem: Butanoate metabolism